Cardiolipin Biosynthesis CL(a-15:0/i-16:0/i-18:0/19:0) (SMP0514313)

Organism: Mus musculus
Category: Metabolite Pathway / Metabolic

Summary
Cardiolipin (CL) is an important component of the inner mitochondrial membrane where it constitutes about 20% of the total lipid composition. It is essential for the optimal function of numerous enzymes that are involved in mitochondrial energy metabolism (Wikipedia). Cardiolipin biosynthesis occurs mainly in the mitochondria, but there also exists an alternative synthesis route for CDP-diacylglycerol that takes place in the endoplasmic reticulum. This second route may supplement this pathway. All membrane-localized enzymes are coloured dark green in the image. First, dihydroxyacetone phosphate (or glycerone phosphate) from glycolysis is used by the cytosolic enzyme glycerol-3-phosphate dehydrogenase [NAD(+)] to synthesize sn-glycerol 3-phosphate. Second, the mitochondrial outer membrane enzyme glycerol-3-phosphate acyltransferase esterifies an acyl-group to the sn-1 position of sn-glycerol 3-phosphate to form 1-acyl-sn-glycerol 3-phosphate (lysophosphatidic acid or LPA). Third, the enzyme 1-acyl-sn-glycerol-3-phosphate acyltransferase converts LPA into phosphatidic acid (PA or 1,2-diacyl-sn-glycerol 3-phosphate) by esterifying an acyl-group to the sn-2 position of the glycerol backbone. PA is then transferred to the inner mitochondrial membrane to continue cardiolipin synthesis. Fourth, magnesium-dependent phosphatidate cytidylyltransferase catalyzes the conversion of PA into CDP-diacylglycerol. Fifth, CDP-diacylglycerol--glycerol-3-phosphate 3-phosphatidyltransferase synthesizes phosphatidylglycerophosphate (PGP). Sixth, phosphatidylglycerophosphatase and protein-tyrosine phosphatase dephosphorylates PGP to form phosphatidylglycerol (PG). Last, cardiolipin synthase catalyzes the synthesis of cardiolipin by transferring a phosphatidyl group from a second CDP-diacylglycerol to PG. It requires a divalent metal cation cofactor.

Reactions among these elements
1. Dihydroxyacetone phosphate + NADH => Glycerol 3-phosphate + NAD; enzyme: Glycerol-3-phosphate dehydrogenase [NAD(+)], cytoplasmic (Gpd1)

Proteins
Glycerol-3-phosphate dehydrogenase [NAD(+)], cytoplasmic (Gpd1, P13707); Glycerol-3-phosphate dehydrogenase [NAD(+)], cytoplasmic (Gpd1, Q5DTS5); 1-Acyl-sn-glycerol-3-phosphate acyltransferase epsilon (Agpat5, Q9D1E8); 1-acyl-sn-glycerol-3-phosphate acyltransferase epsilon (Agpat5, Q8CGN6); Phosphatidate cytidylyltransferase 2 (Cds2, Q99L43); Phosphatidate cytidylyltransferase 2 (Cds2, Q6NSU1); CDP-diacylglycerol--glycerol-3-phosphate 3-phosphatidyltransferase, mitochondrial (Pgs1, Q8BHF7); CDP-diacylglycerol--glycerol-3-phosphate 3-phosphatidyltransferase, mitochondrial (Pgs1, Q8R4R7); Phosphatidylglycerophosphatase and protein-tyrosine phosphatase 1 (Ptpmt1, Q66GT5); Phosphatidylglycerophosphatase and protein-tyrosine phosphatase 1 (Ptpmt1, Q9D622); Glycerol-3-phosphate acyltransferase; Cardiolipin synthase

Genes in the diagram
Gpam, Crls1

Metabolites
Anteisopentadecanoyl-CoA; CDP-DG(a-15:0/i-16:0); Coenzyme A; Cytidine monophosphate; Cytidine triphosphate; Dihydroxyacetone phosphate; Glycerol 3-phosphate; Hydrogen Ion; Isohexadecanoyl-CoA; NAD; NADH; PG(16:0/16:0); Phosphate; Pyrophosphate; Water

References
PMID 3027100, PMID 3755721, PMID 3015943, PMID 1721057, PMID 16682971, PMID 16141072